Cardiolipin Biosynthesis CL(20:4(5Z,8Z,11Z,14Z)/16:0/16:1(9Z)/22:6(4Z,7Z,10Z,13Z,16Z,19Z)) (SMP0312659)

Organism: Mus musculus
Category: Metabolite Pathway / Metabolic

Description
Cardiolipin (CL) is an important component of the inner mitochondrial membrane where it constitutes about 20% of the total lipid composition. It is essential for the optimal function of numerous enzymes that are involved in mitochondrial energy metabolism (Wikipedia). Cardiolipin biosynthesis occurs mainly in the mitochondria, but there also exists an alternative synthesis route for CDP-diacylglycerol that takes place in the endoplasmic reticulum. This second route may supplement this pathway. All membrane-localized enzymes are coloured dark green in the image. First, dihydroxyacetone phosphate (or glycerone phosphate) from glycolysis is used by the cytosolic enzyme glycerol-3-phosphate dehydrogenase [NAD(+)] to synthesize sn-glycerol 3-phosphate. Second, the mitochondrial outer membrane enzyme glycerol-3-phosphate acyltransferase esterifies an acyl-group to the sn-1 position of sn-glycerol 3-phosphate to form 1-acyl-sn-glycerol 3-phosphate (lysophosphatidic acid or LPA). Third, the enzyme 1-acyl-sn-glycerol-3-phosphate acyltransferase converts LPA into phosphatidic acid (PA or 1,2-diacyl-sn-glycerol 3-phosphate) by esterifying an acyl-group to the sn-2 position of the glycerol backbone. PA is then transferred to the inner mitochondrial membrane to continue cardiolipin synthesis. Fourth, magnesium-dependent phosphatidate cytidylyltransferase catalyzes the conversion of PA into CDP-diacylglycerol. Fifth, CDP-diacylglycerol--glycerol-3-phosphate 3-phosphatidyltransferase synthesizes phosphatidylglycerophosphate (PGP). Sixth, phosphatidylglycerophosphatase and protein-tyrosine phosphatase dephosphorylates PGP to form phosphatidylglycerol (PG). Last, cardiolipin synthase catalyzes the synthesis of cardiolipin by transferring a phosphatidyl group from a second CDP-diacylglycerol to PG. It requires a divalent metal cation cofactor.

Proteins
Glycerol-3-phosphate dehydrogenase [NAD(+)], cytoplasmic (Gpd1, P13707); Glycerol-3-phosphate dehydrogenase [NAD(+)], cytoplasmic (Gpd1, Q5DTS5); 1-Acyl-sn-glycerol-3-phosphate acyltransferase epsilon (Agpat5, Q9D1E8); 1-acyl-sn-glycerol-3-phosphate acyltransferase epsilon (Agpat5, Q8CGN6); Phosphatidate cytidylyltransferase 2 (Cds2, Q99L43); Phosphatidate cytidylyltransferase 2 (Cds2, Q6NSU1); CDP-diacylglycerol--glycerol-3-phosphate 3-phosphatidyltransferase, mitochondrial (Pgs1, Q8BHF7); CDP-diacylglycerol--glycerol-3-phosphate 3-phosphatidyltransferase, mitochondrial (Pgs1, Q8R4R7); Phosphatidylglycerophosphatase and protein-tyrosine phosphatase 1 (Ptpmt1, Q66GT5); Phosphatidylglycerophosphatase and protein-tyrosine phosphatase 1 (Ptpmt1, Q9D622); Glycerol-3-phosphate acyltransferase; Cardiolipin synthase

Genes in the diagram
Gpam, Crls1

Metabolites
Arachidonyl-CoA; CDP-DG(16:1(9Z)/22:6(4Z,7Z,10Z,13Z,16Z,19Z)); CDP-DG(20:4(5Z,8Z,11Z,14Z)/16:0); Coenzyme A; Cytidine monophosphate; Cytidine triphosphate; Dihydroxyacetone phosphate; Glycerol 3-phosphate; Hydrogen Ion; LysoPA(20:4(5Z,8Z,11Z,14Z)/0:0); NAD; NADH; PA(20:4(5Z,8Z,11Z,14Z)/16:0); PG(16:0/16:0); PGP(20:4(5Z,8Z,11Z,14Z)/16:0); Phosphate; Pyrophosphate; Water

Reactions among these elements
1. Cytidine triphosphate + PA(20:4(5Z,8Z,11Z,14Z)/16:0) => Pyrophosphate + CDP-DG(20:4(5Z,8Z,11Z,14Z)/16:0); catalysed by Phosphatidate cytidylyltransferase 2 (Cds2)
2. Dihydroxyacetone phosphate + NADH => Glycerol 3-phosphate + NAD; catalysed by Glycerol-3-phosphate dehydrogenase [NAD(+)], cytoplasmic (Gpd1)
3. CDP-DG(20:4(5Z,8Z,11Z,14Z)/16:0) + Glycerol 3-phosphate => PGP(20:4(5Z,8Z,11Z,14Z)/16:0) + Cytidine monophosphate; catalysed by CDP-diacylglycerol--glycerol-3-phosphate 3-phosphatidyltransferase, mitochondrial (Pgs1)
4. Arachidonyl-CoA + Glycerol 3-phosphate => Coenzyme A + LysoPA(20:4(5Z,8Z,11Z,14Z)/0:0); catalysed by Glycerol-3-phosphate acyltransferase (Gpam)

References
PMID 3027100, PMID 3755721, PMID 3015943, PMID 1721057, PMID 16682971, PMID 16141072